# Nucleotide metabolism - Dyadobacter fanqingshengii
KEGG pathway dfq01232
Organism: Dyadobacter fanqingshengii (Prokaryotes > Bacteria > Bacteroidota > Dyadobacter)
Projected from a reference pathway through KEGG orthologs, so not all of it need apply to this organism.
Class: Pathway map

Deoxyribonucleotide biosynthesis, ADP/GDP/CDP/UDP => dATP/dGTP/dCTP/dUTP (module M00053, complete in this genome)
1. ADP => dADP. dADP + Thioredoxin disulfide + H2O <=> Thioredoxin + ADP (R02017, EC 1.17.4.1). Catalysed by ribonucleoside-diphosphate reductase alpha chain: NFI81_20510, NFI81_22335; ribonucleoside-diphosphate reductase beta chain: NFI81_22240.
2. dADP <=> dATP. ATP + dADP <=> ADP + dATP (R01137, EC 2.7.4.6). Catalysed by nucleoside-diphosphate kinase: NFI81_16405.
3. New starting compound: GDP => dGDP. dGDP + Thioredoxin disulfide + H2O <=> GDP + Thioredoxin (R02019, EC 1.17.4.1). Catalysed by ribonucleoside-diphosphate reductase alpha chain: NFI81_20510, NFI81_22335; ribonucleoside-diphosphate reductase beta chain: NFI81_22240.
4. dGDP <=> dGTP. ATP + dGDP <=> ADP + dGTP (R01857, EC 2.7.4.6). Catalysed by nucleoside-diphosphate kinase: NFI81_16405.
5. New starting compound: CDP => dCDP. dCDP + Thioredoxin disulfide + H2O <=> Thioredoxin + CDP (R02024, EC 1.17.4.1). Catalysed by ribonucleoside-diphosphate reductase alpha chain: NFI81_20510, NFI81_22335; ribonucleoside-diphosphate reductase beta chain: NFI81_22240.
6. dCDP <=> dCTP. ATP + dCDP <=> ADP + dCTP (R02326, EC 2.7.4.6). Catalysed by nucleoside-diphosphate kinase: NFI81_16405.
7. New starting compound: UDP <=> dUDP. dUDP + Thioredoxin disulfide + H2O <=> Thioredoxin + UDP (R02018, EC 1.17.4.1). Catalysed by ribonucleoside-diphosphate reductase alpha chain: NFI81_20510, NFI81_22335; ribonucleoside-diphosphate reductase beta chain: NFI81_22240.
8. dUDP <=> dUTP. ATP + dUDP <=> ADP + dUTP (R02331, EC 2.7.4.6). Catalysed by nucleoside-diphosphate kinase: NFI81_16405.

Guanine ribonucleotide biosynthesis, IMP => GDP,GTP (module M00050, complete in this genome)
1. IMP => Xanthosine 5'-phosphate. IMP + NAD+ + H2O <=> Xanthosine 5'-phosphate + NADH + H+ (R01130, EC 1.1.1.205). Catalysed by IMP dehydrogenase: guaB (NFI81_16095).
2. Xanthosine 5'-phosphate => GMP. ATP + Xanthosine 5'-phosphate + Ammonia <=> AMP + Diphosphate + GMP (R01230, EC 6.3.5.2). Catalysed by GMP synthase (glutamine-hydrolysing): guaA (NFI81_24995). Alternatively: ATP + Xanthosine 5'-phosphate + L-Glutamine + H2O <=> AMP + Diphosphate + GMP + L-Glutamate (R01231, EC 6.3.5.2). Catalysed by GMP synthase (glutamine-hydrolysing): guaA.
3. GMP <=> GDP. ATP + GMP <=> ADP + GDP (R00332, EC 2.7.4.8). Catalysed by guanylate kinase: gmk (NFI81_19530).
4. GDP <=> GTP. ATP + GDP <=> ADP + GTP (R00330, EC 2.7.4.6). Catalysed by nucleoside-diphosphate kinase: NFI81_16405.

Pyrimidine ribonucleotide biosynthesis, UMP => UDP/UTP,CDP/CTP (module M00052, complete in this genome)
1. UMP <=> UDP. ATP + UMP <=> ADP + UDP (R00158, EC 2.7.4.22). Catalysed by uridylate kinase: pyrH (NFI81_23555).
2. UDP <=> UTP. ATP + UDP <=> ADP + UTP (R00156, EC 2.7.4.6). Catalysed by nucleoside-diphosphate kinase: NFI81_16405.
3. UTP => CTP. ATP + UTP + Ammonia <=> ADP + Orthophosphate + CTP (R00571, EC 6.3.4.2). Catalysed by CTP synthase: NFI81_05335. Alternatively: ATP + UTP + L-Glutamine + H2O <=> ADP + Orthophosphate + CTP + L-Glutamate (R00573, EC 6.3.4.2). Catalysed by CTP synthase: NFI81_05335.
4. CTP <=> CDP. ATP + CDP <=> ADP + CTP (R00570, EC 2.7.4.6). Catalysed by nucleoside-diphosphate kinase: NFI81_16405.

Adenine ribonucleotide degradation, AMP => Urate (module M00958, complete in this genome)
1. AMP => IMP. Reaction R00181. No gene is listed for this step.
2. IMP => Inosine. IMP + H2O <=> Inosine + Orthophosphate (R01126, EC 3.1.3.5). Catalysed by 5'-nucleotidase: NFI81_06055; 5'/3'-nucleotidase: surE (NFI81_06940), surE (NFI81_07255).
3. From the substrate of step 1: AMP => Adenosine. AMP + H2O <=> Adenosine + Orthophosphate (R00183, EC 3.1.3.5). Catalysed by 5'-nucleotidase: NFI81_06055; 5'/3'-nucleotidase: surE.
4. Adenosine => Inosine. Adenosine + H2O <=> Inosine + Ammonia (R01560, EC 3.5.4.4). Catalysed by purine-nucleoside/S-methyl-5'-thioadenosine phosphorylase / adenosine deaminase: pgeF (NFI81_14360).
5. Inosine <=> Hypoxanthine. Inosine + Orthophosphate <=> Hypoxanthine + alpha-D-Ribose 1-phosphate (R01863, EC 2.4.2.1). Catalysed by purine-nucleoside/S-methyl-5'-thioadenosine phosphorylase / adenosine deaminase: pgeF.
6. Hypoxanthine => Xanthine. Hypoxanthine + NAD+ + H2O <=> Xanthine + NADH + H+ (R01768, EC 1.17.1.4). Catalysed by xanthine dehydrogenase YagR molybdenum-binding subunit: NFI81_02030, NFI81_03480, NFI81_10630, NFI81_11520; xanthine dehydrogenase YagS FAD-binding subunit: NFI81_02035, NFI81_03475, NFI81_10625; xanthine dehydrogenase YagT iron-sulfur-binding subunit: NFI81_02040, NFI81_03470, NFI81_10620.
7. Xanthine => Urate. Xanthine + NAD+ + H2O <=> Urate + NADH + H+ (R02103, EC 1.17.1.4). Catalysed by xanthine dehydrogenase YagR molybdenum-binding subunit: NFI81_02030, NFI81_03480, NFI81_10630, NFI81_11520; xanthine dehydrogenase YagS FAD-binding subunit: NFI81_02035, NFI81_03475, NFI81_10625; xanthine dehydrogenase YagT iron-sulfur-binding subunit: NFI81_02040, NFI81_03470, NFI81_10620.

Adenine ribonucleotide biosynthesis, IMP => ADP,ATP (module M00049, complete in this genome)
1. IMP => N6-(1,2-Dicarboxyethyl)-AMP. GTP + IMP + L-Aspartate <=> GDP + Orthophosphate + N6-(1,2-Dicarboxyethyl)-AMP (R01135, EC 6.3.4.4). Catalysed by adenylosuccinate synthase: NFI81_15445.
2. N6-(1,2-Dicarboxyethyl)-AMP => AMP. N6-(1,2-Dicarboxyethyl)-AMP <=> Fumarate + AMP (R01083, EC 4.3.2.2). Catalysed by adenylosuccinate lyase: purB (NFI81_20515).
3. AMP <=> ADP. ATP + AMP <=> 2 ADP (R00127, EC 2.7.4.3). Catalysed by adenylate kinase: NFI81_18010.
4. ADP <=> ATP. ATP + NDP <=> ADP + Nucleoside triphosphate (R00331, EC 2.7.4.6). Catalysed by nucleoside-diphosphate kinase: NFI81_16405.

Pyrimidine deoxyribonucleotide biosynthesis, UDP => dTTP (module M00938, partly present)
1. UDP <=> dUDP. Reaction R02018 (NFI81_20510, NFI81_22335, NFI81_22240), as in step 7 of module M00053.
2. dUDP <=> dUTP. Reaction R02331 (NFI81_16405), as in step 8 of module M00053.
3. dUTP => dUMP. Reaction R02100. No gene is listed for this step.
4. dUMP => dTMP. dUMP + 5,10-Methylenetetrahydrofolate <=> Dihydrofolate + dTMP (R02101, EC 2.1.1.45). Catalysed by thymidylate synthase: NFI81_13385.
5. dTMP => dTDP. Reaction R02094. No gene is listed for this step.
6. dTDP <=> dTTP. ATP + dTDP <=> ADP + dTTP (R02093, EC 2.7.4.6). Catalysed by nucleoside-diphosphate kinase: NFI81_16405.

Guanine ribonucleotide degradation, GMP => Urate (module M00959, partly present)
1. GMP => Guanosine. GMP + H2O <=> Guanosine + Orthophosphate (R01227, EC 3.1.3.5). Catalysed by 5'-nucleotidase: NFI81_06055; 5'/3'-nucleotidase: surE.
2. Guanosine <=> Guanine. Guanosine + Orthophosphate <=> Guanine + alpha-D-Ribose 1-phosphate (R02147, EC 2.4.2.1). Catalysed by purine-nucleoside/S-methyl-5'-thioadenosine phosphorylase / adenosine deaminase: pgeF.
3. Guanine => Xanthine. Reaction R01676. No gene is listed for this step.
4. Xanthine => Urate. Reaction R02103 (NFI81_02030, NFI81_03480, NFI81_10630, NFI81_11520, NFI81_02035, NFI81_03475, NFI81_10625, NFI81_02040, NFI81_03470, NFI81_10620), as in step 7 of module M00958.

Further reactions
* AMP => Adenine. AMP + H2O <=> Adenine + D-Ribose 5-phosphate (R00182, EC 3.2.2.4). Catalysed by AMP nucleosidase: NFI81_09390.
* Adenine => Hypoxanthine. Adenine + H2O <=> Hypoxanthine + Ammonia (R01244, EC 3.5.4.2). Catalysed by adenine deaminase: ade (NFI81_25900).
* Hypoxanthine => IMP. IMP + Diphosphate <=> Hypoxanthine + 5-Phospho-alpha-D-ribose 1-diphosphate (R01132, EC 2.4.2.8). Catalysed by hypoxanthine phosphoribosyltransferase: hpt (NFI81_19945).
* dGTP => Deoxyguanosine. dGTP + H2O <=> Deoxyguanosine + Triphosphate (R01856, EC 3.1.5.1). Catalysed by dGTPase: NFI81_22070.
* dGMP => Deoxyguanosine. dGMP + H2O <=> Deoxyguanosine + Orthophosphate (R01968, EC 3.1.3.5). Catalysed by 5'-nucleotidase: NFI81_06055; 5'/3'-nucleotidase: surE.
* Guanine => GMP. GMP + Diphosphate <=> Guanine + 5-Phospho-alpha-D-ribose 1-diphosphate (R01229, EC 2.4.2.8). Catalysed by hypoxanthine phosphoribosyltransferase: hpt.
* dGMP <=> dGDP. ATP + dGMP <=> ADP + dGDP (R02090, EC 2.7.4.8). Catalysed by guanylate kinase: gmk.
* Uracil => UMP. UMP + Diphosphate <=> Uracil + 5-Phospho-alpha-D-ribose 1-diphosphate (R00966, EC 2.4.2.9). Catalysed by uracil phosphoribosyltransferase: upp (NFI81_19215); pyrimidine operon attenuation protein / uracil phosphoribosyltransferase: NFI81_14990, pyrR (NFI81_25110).
* UMP => Uridine. UMP + H2O <=> Uridine + Orthophosphate (R00963, EC 3.1.3.5). Catalysed by 5'-nucleotidase: NFI81_06055; 5'/3'-nucleotidase: surE.
* Uridine => UMP. ATP + Uridine <=> ADP + UMP (R00964, EC 2.7.1.48). Catalysed by uridine kinase: NFI81_15615.
* Uridine => UMP. GTP + Uridine <=> GDP + UMP (R00968, EC 2.7.1.48). Catalysed by uridine kinase: NFI81_15615.
* Uridine => Uracil. Uridine + H2O <=> Uracil + D-Ribose (R01080, EC 3.2.2.3, 3.2.2.8). Catalysed by pyrimidine-specific ribonucleoside hydrolase: NFI81_02520.
* CMP => Cytidine. CMP + H2O <=> Cytidine + Orthophosphate (R00511, EC 3.1.3.5). Catalysed by 5'-nucleotidase: NFI81_06055; 5'/3'-nucleotidase: surE.
* Cytidine => CMP. ATP + Cytidine <=> ADP + CMP (R00513, EC 2.7.1.48). Catalysed by uridine kinase: NFI81_15615.
* CMP <=> CDP. ATP + CMP <=> ADP + CDP (R00512, EC 2.7.4.25). Catalysed by CMP/dCMP kinase: cmk (NFI81_25960).
* Cytidine => CMP. GTP + Cytidine <=> GDP + CMP (R00517, EC 2.7.1.48). Catalysed by uridine kinase: NFI81_15615.
* Cytidine => Cytosine. Cytidine + H2O <=> Cytosine + D-Ribose (R02137, EC 3.2.2.8). Catalysed by pyrimidine-specific ribonucleoside hydrolase: NFI81_02520.
* dCMP => dUMP. dCMP + H2O <=> dUMP + Ammonia (R01663, EC 3.5.4.12). Catalysed by dCMP deaminase: NFI81_05705.
* dUMP => Deoxyuridine. dUMP + H2O <=> Deoxyuridine + Orthophosphate (R02102, EC 3.1.3.5). Catalysed by 5'-nucleotidase: NFI81_06055; 5'/3'-nucleotidase: surE.
* Deoxyuridine => dUMP. ATP + Deoxyuridine <=> ADP + dUMP (R02099, EC 2.7.1.21). Catalysed by thymidine kinase: NFI81_16325.
* dCMP => Deoxycytidine. dCMP + H2O <=> Deoxycytidine + Orthophosphate (R01664, EC 3.1.3.5). Catalysed by 5'-nucleotidase: NFI81_06055; 5'/3'-nucleotidase: surE.
* Deoxycytidine => dCMP. ATP + Deoxycytidine <=> ADP + dCMP (R01666, EC 2.7.1.74). Catalysed by deoxyadenosine/deoxycytidine kinase: NFI81_06925.
* dCMP <=> dCDP. ATP + dCMP <=> ADP + dCDP (R01665, EC 2.7.4.25). Catalysed by CMP/dCMP kinase: cmk.
* dTMP => Thymidine. dTMP + H2O <=> Thymidine + Orthophosphate (R01569, EC 3.1.3.5). Catalysed by 5'-nucleotidase: NFI81_06055; 5'/3'-nucleotidase: surE.
* Thymidine => dTMP. ATP + Thymidine <=> ADP + dTMP (R01567, EC 2.7.1.21). Catalysed by thymidine kinase: NFI81_16325.
* dTTP => dTMP. dTTP + H2O <=> dTMP + Diphosphate (R11323, EC 3.6.1.-). Catalysed by nucleoside triphosphate pyrophosphatase: NFI81_09410.
* Adenosine <=> Adenine. Adenosine + Orthophosphate <=> Adenine + alpha-D-Ribose 1-phosphate (R01561, EC 2.4.2.1). Catalysed by purine-nucleoside/S-methyl-5'-thioadenosine phosphorylase / adenosine deaminase: pgeF.
* Xanthine => Xanthosine 5'-phosphate. Xanthosine 5'-phosphate + Diphosphate <=> Xanthine + 5-Phospho-alpha-D-ribose 1-diphosphate (R02142, EC 2.4.2.8). Catalysed by hypoxanthine phosphoribosyltransferase: hpt.
* Xanthosine 5'-phosphate => Xanthosine. Xanthosine 5'-phosphate + H2O <=> Xanthosine + Orthophosphate (R02719, EC 3.1.3.5). Catalysed by 5'-nucleotidase: NFI81_06055; 5'/3'-nucleotidase: surE.
* UTP => UMP. UTP + H2O <=> UMP + Diphosphate (R00662, EC 3.6.1.-). Catalysed by nucleoside triphosphate pyrophosphatase: NFI81_09410.
* CTP => CMP. CTP + H2O <=> CMP + Diphosphate (R00515, EC 3.6.1.-). Catalysed by nucleoside triphosphate pyrophosphatase: NFI81_09410.
* XTP => Xanthosine 5'-phosphate. XTP + H2O <=> Xanthosine 5'-phosphate + Diphosphate (R02720, EC 3.6.1.66). Catalysed by XTP/dITP diphosphohydrolase: NFI81_16420.
* dIDP <=> dITP. ATP + dIDP <=> ADP + dITP (R03530, EC 2.7.4.6). Catalysed by nucleoside-diphosphate kinase: NFI81_16405.
* dITP => 2'-Deoxyinosine 5'-phosphate. dITP + H2O <=> 2'-Deoxyinosine 5'-phosphate + Diphosphate (R03531, EC 3.6.1.66). Catalysed by XTP/dITP diphosphohydrolase: NFI81_16420.
* 2'-Deoxyinosine 5'-phosphate => Deoxyinosine. 2'-Deoxyinosine 5'-phosphate + H2O <=> Deoxyinosine + Orthophosphate (R12958, EC 3.1.3.5). Catalysed by 5'-nucleotidase: NFI81_06055; 5'/3'-nucleotidase: surE.
* IDP <=> ITP. ATP + IDP <=> ADP + ITP (R00722, EC 2.7.4.6). Catalysed by nucleoside-diphosphate kinase: NFI81_16405.
* dAMP <=> dADP. ATP + dAMP <=> ADP + dADP (R01547, EC 2.7.4.3). Catalysed by adenylate kinase: NFI81_18010.
* dAMP => Deoxyadenosine. dAMP + H2O <=> Deoxyadenosine + Orthophosphate (R02088, EC 3.1.3.5). Catalysed by 5'-nucleotidase: NFI81_06055; 5'/3'-nucleotidase: surE.
* Deoxyadenosine => dAMP. ATP + Deoxyadenosine <=> ADP + dAMP (R02089, EC 2.7.1.76). Catalysed by deoxyadenosine/deoxycytidine kinase: NFI81_06925.

Modules complete in this genome
* Adenine ribonucleotide biosynthesis, IMP => ADP,ATP (M00049)
* Guanine ribonucleotide biosynthesis, IMP => GDP,GTP (M00050)
* Pyrimidine ribonucleotide biosynthesis, UMP => UDP/UTP,CDP/CTP (M00052)
* Deoxyribonucleotide biosynthesis, ADP/GDP/CDP/UDP => dATP/dGTP/dCTP/dUTP (M00053)
* Adenine ribonucleotide degradation, AMP => Urate (M00958)
